model_EMatrix_LB_no_low (opencobra/cobratoolbox): Reactions with no subsystem (part 31 of 85)
Organism: an organism or community that the file does not name
12155 reactions.

3316. tl_elo_b2947_18_rib1
   5670 EF-G.GTP + 216 EF-Tu.GTP.ala1-tRNA + 180 EF-Tu.GTP.ala2-tRNA + 342 EF-Tu.GTP.arg1-tRNA + 216 EF-Tu.GTP.asn1-tRNA + 360 EF-Tu.GTP.asp1-tRNA + 72 EF-Tu.GTP.cysT-tRNA + 180 EF-Tu.GTP.gln1-tRNA + 18 EF-Tu.GTP.gln2-tRNA + 486 EF-Tu.GTP.glu1-tRNA + 360 EF-Tu.GTP.gly1-tRNA + 18 EF-Tu.GTP.glyT-tRNA + 72 EF-Tu.GTP.glyU-tRNA + 72 EF-Tu.GTP.hisR-tRNA + 468 EF-Tu.GTP.ile1-tRNA + 414 EF-Tu.GTP.leu1-tRNA + 18 EF-Tu.GTP.leu2-tRNA + 90 EF-Tu.GTP.leuU-tRNA + 18 EF-Tu.GTP.leuW-tRNA + 54 EF-Tu.GTP.leuZ-tRNA + 324 EF-Tu.GTP.lys1-tRNA + 162 EF-Tu.GTP.met1-tRNA + 198 EF-Tu.GTP.phe1-tRNA + 198 EF-Tu.GTP.pro1-tRNA + 18 EF-Tu.GTP.pro2-tRNA + 18 EF-Tu.GTP.proL-tRNA + 72 EF-Tu.GTP.proM-tRNA + 18 EF-Tu.GTP.ser1-tRNA + 18 EF-Tu.GTP.ser2-tRNA + 54 EF-Tu.GTP.ser3-tRNA + 90 EF-Tu.GTP.serV-tRNA + 162 EF-Tu.GTP.thr1-tRNA + 54 EF-Tu.GTP.thr2-tRNA + 126 EF-Tu.GTP.thr3-tRNA + 72 EF-Tu.GTP.trpT-tRNA + 162 EF-Tu.GTP.tyr1-tRNA + 180 EF-Tu.GTP.val1-tRNA + 36 EF-Tu.GTP.val2-tRNA + 54 EF-Tu.GTP.val3-tRNA + 28350 mg2 + rib_ini_b2947_18 -> rib_70_elo1_b2947_18_cplx

3317. tl_elo_b2947_18_rib2
   5652 H2O + rib_70_elo1_b2947_18_cplx -> 5652 EF-G.GDP + 5652 EF-Tu.GDP + 216 ala1_tRNA + 180 ala2_tRNA + 342 arg1_tRNA + 216 asn1_tRNA + 360 asp1_tRNA + 72 cysT_tRNA + 18 fmet_tRNA + 162 gln1_tRNA + 18 gln2_tRNA + 486 glu1_tRNA + 360 gly1_tRNA + 18 glyT_tRNA + 72 glyU_tRNA + 11304 H+ + 72 hisR_tRNA + 468 ile1_tRNA + 414 leu1_tRNA + 18 leu2_tRNA + 90 leuU_tRNA + 18 leuW_tRNA + 54 leuZ_tRNA + 324 lys1_tRNA + 162 met1_tRNA + 28350 mg2 + 198 phe1_tRNA + 11304 Phosphate + 198 pro1_tRNA + 18 pro2_tRNA + 18 proL_tRNA + 72 proM_tRNA + rib_70_elo2_b2947_18_cplx + 18 ser1_tRNA + 18 ser2_tRNA + 54 ser3_tRNA + 90 serV_tRNA + 162 thr1_tRNA + 54 thr2_tRNA + 126 thr3_tRNA + 72 trpT_tRNA + 162 tyr1_tRNA + 180 val1_tRNA + 36 val2_tRNA + 54 val3_tRNA

3318. tl_elo_b2947_1_rib1
   315 EF-G.GTP + 12 EF-Tu.GTP.ala1-tRNA + 10 EF-Tu.GTP.ala2-tRNA + 19 EF-Tu.GTP.arg1-tRNA + 12 EF-Tu.GTP.asn1-tRNA + 20 EF-Tu.GTP.asp1-tRNA + 4 EF-Tu.GTP.cysT-tRNA + 10 EF-Tu.GTP.gln1-tRNA + EF-Tu.GTP.gln2-tRNA + 27 EF-Tu.GTP.glu1-tRNA + 20 EF-Tu.GTP.gly1-tRNA + EF-Tu.GTP.glyT-tRNA + 4 EF-Tu.GTP.glyU-tRNA + 4 EF-Tu.GTP.hisR-tRNA + 26 EF-Tu.GTP.ile1-tRNA + 23 EF-Tu.GTP.leu1-tRNA + EF-Tu.GTP.leu2-tRNA + 5 EF-Tu.GTP.leuU-tRNA + EF-Tu.GTP.leuW-tRNA + 3 EF-Tu.GTP.leuZ-tRNA + 18 EF-Tu.GTP.lys1-tRNA + 9 EF-Tu.GTP.met1-tRNA + 11 EF-Tu.GTP.phe1-tRNA + 11 EF-Tu.GTP.pro1-tRNA + EF-Tu.GTP.pro2-tRNA + EF-Tu.GTP.proL-tRNA + 4 EF-Tu.GTP.proM-tRNA + EF-Tu.GTP.ser1-tRNA + EF-Tu.GTP.ser2-tRNA + 3 EF-Tu.GTP.ser3-tRNA + 5 EF-Tu.GTP.serV-tRNA + 9 EF-Tu.GTP.thr1-tRNA + 3 EF-Tu.GTP.thr2-tRNA + 7 EF-Tu.GTP.thr3-tRNA + 4 EF-Tu.GTP.trpT-tRNA + 9 EF-Tu.GTP.tyr1-tRNA + 10 EF-Tu.GTP.val1-tRNA + 2 EF-Tu.GTP.val2-tRNA + 3 EF-Tu.GTP.val3-tRNA + 1575 mg2 + rib_ini_b2947_1 -> rib_70_elo1_b2947_1_cplx

3319. tl_elo_b2947_1_rib2
   314 H2O + rib_70_elo1_b2947_1_cplx -> 314 EF-G.GDP + 314 EF-Tu.GDP + 12 ala1_tRNA + 10 ala2_tRNA + 19 arg1_tRNA + 12 asn1_tRNA + 20 asp1_tRNA + 4 cysT_tRNA + fmet_tRNA + 9 gln1_tRNA + gln2_tRNA + 27 glu1_tRNA + 20 gly1_tRNA + glyT_tRNA + 4 glyU_tRNA + 628 H+ + 4 hisR_tRNA + 26 ile1_tRNA + 23 leu1_tRNA + leu2_tRNA + 5 leuU_tRNA + leuW_tRNA + 3 leuZ_tRNA + 18 lys1_tRNA + 9 met1_tRNA + 1575 mg2 + 11 phe1_tRNA + 628 Phosphate + 11 pro1_tRNA + pro2_tRNA + proL_tRNA + 4 proM_tRNA + rib_70_elo2_b2947_1_cplx + ser1_tRNA + ser2_tRNA + 3 ser3_tRNA + 5 serV_tRNA + 9 thr1_tRNA + 3 thr2_tRNA + 7 thr3_tRNA + 4 trpT_tRNA + 9 tyr1_tRNA + 10 val1_tRNA + 2 val2_tRNA + 3 val3_tRNA

3320. tl_elo_b2947_9_rib1
   2835 EF-G.GTP + 108 EF-Tu.GTP.ala1-tRNA + 90 EF-Tu.GTP.ala2-tRNA + 171 EF-Tu.GTP.arg1-tRNA + 108 EF-Tu.GTP.asn1-tRNA + 180 EF-Tu.GTP.asp1-tRNA + 36 EF-Tu.GTP.cysT-tRNA + 90 EF-Tu.GTP.gln1-tRNA + 9 EF-Tu.GTP.gln2-tRNA + 243 EF-Tu.GTP.glu1-tRNA + 180 EF-Tu.GTP.gly1-tRNA + 9 EF-Tu.GTP.glyT-tRNA + 36 EF-Tu.GTP.glyU-tRNA + 36 EF-Tu.GTP.hisR-tRNA + 234 EF-Tu.GTP.ile1-tRNA + 207 EF-Tu.GTP.leu1-tRNA + 9 EF-Tu.GTP.leu2-tRNA + 45 EF-Tu.GTP.leuU-tRNA + 9 EF-Tu.GTP.leuW-tRNA + 27 EF-Tu.GTP.leuZ-tRNA + 162 EF-Tu.GTP.lys1-tRNA + 81 EF-Tu.GTP.met1-tRNA + 99 EF-Tu.GTP.phe1-tRNA + 99 EF-Tu.GTP.pro1-tRNA + 9 EF-Tu.GTP.pro2-tRNA + 9 EF-Tu.GTP.proL-tRNA + 36 EF-Tu.GTP.proM-tRNA + 9 EF-Tu.GTP.ser1-tRNA + 9 EF-Tu.GTP.ser2-tRNA + 27 EF-Tu.GTP.ser3-tRNA + 45 EF-Tu.GTP.serV-tRNA + 81 EF-Tu.GTP.thr1-tRNA + 27 EF-Tu.GTP.thr2-tRNA + 63 EF-Tu.GTP.thr3-tRNA + 36 EF-Tu.GTP.trpT-tRNA + 81 EF-Tu.GTP.tyr1-tRNA + 90 EF-Tu.GTP.val1-tRNA + 18 EF-Tu.GTP.val2-tRNA + 27 EF-Tu.GTP.val3-tRNA + 14175 mg2 + rib_ini_b2947_9 -> rib_70_elo1_b2947_9_cplx

3321. tl_elo_b2947_9_rib2
   2826 H2O + rib_70_elo1_b2947_9_cplx -> 2826 EF-G.GDP + 2826 EF-Tu.GDP + 108 ala1_tRNA + 90 ala2_tRNA + 171 arg1_tRNA + 108 asn1_tRNA + 180 asp1_tRNA + 36 cysT_tRNA + 9 fmet_tRNA + 81 gln1_tRNA + 9 gln2_tRNA + 243 glu1_tRNA + 180 gly1_tRNA + 9 glyT_tRNA + 36 glyU_tRNA + 5652 H+ + 36 hisR_tRNA + 234 ile1_tRNA + 207 leu1_tRNA + 9 leu2_tRNA + 45 leuU_tRNA + 9 leuW_tRNA + 27 leuZ_tRNA + 162 lys1_tRNA + 81 met1_tRNA + 14175 mg2 + 99 phe1_tRNA + 5652 Phosphate + 99 pro1_tRNA + 9 pro2_tRNA + 9 proL_tRNA + 36 proM_tRNA + rib_70_elo2_b2947_9_cplx + 9 ser1_tRNA + 9 ser2_tRNA + 27 ser3_tRNA + 45 serV_tRNA + 81 thr1_tRNA + 27 thr2_tRNA + 63 thr3_tRNA + 36 trpT_tRNA + 81 tyr1_tRNA + 90 val1_tRNA + 18 val2_tRNA + 27 val3_tRNA

3322. tl_elo_b2959_1_rib1
   107 EF-G.GTP + 3 EF-Tu.GTP.ala1-tRNA + 2 EF-Tu.GTP.ala2-tRNA + 8 EF-Tu.GTP.arg1-tRNA + 3 EF-Tu.GTP.asn1-tRNA + 8 EF-Tu.GTP.asp1-tRNA + 2 EF-Tu.GTP.cysT-tRNA + 4 EF-Tu.GTP.gln1-tRNA + 15 EF-Tu.GTP.glu1-tRNA + 5 EF-Tu.GTP.gly1-tRNA + EF-Tu.GTP.glyT-tRNA + 2 EF-Tu.GTP.hisR-tRNA + 7 EF-Tu.GTP.ile1-tRNA + 6 EF-Tu.GTP.leu1-tRNA + EF-Tu.GTP.leuU-tRNA + EF-Tu.GTP.leuZ-tRNA + 8 EF-Tu.GTP.lys1-tRNA + 2 EF-Tu.GTP.met1-tRNA + 6 EF-Tu.GTP.phe1-tRNA + 2 EF-Tu.GTP.pro1-tRNA + 2 EF-Tu.GTP.ser3-tRNA + 3 EF-Tu.GTP.serV-tRNA + 3 EF-Tu.GTP.thr1-tRNA + EF-Tu.GTP.thrU-tRNA + 5 EF-Tu.GTP.trpT-tRNA + EF-Tu.GTP.tyr1-tRNA + 3 EF-Tu.GTP.val1-tRNA + 3 EF-Tu.GTP.val3-tRNA + 535 mg2 + rib_ini_b2959_1 -> rib_70_elo1_b2959_1_cplx

3323. tl_elo_b2959_1_rib2
   106 H2O + rib_70_elo1_b2959_1_cplx -> 106 EF-G.GDP + 106 EF-Tu.GDP + 3 ala1_tRNA + 2 ala2_tRNA + 8 arg1_tRNA + 3 asn1_tRNA + 7 asp1_tRNA + 2 cysT_tRNA + fmet_tRNA + 4 gln1_tRNA + 15 glu1_tRNA + 5 gly1_tRNA + glyT_tRNA + 212 H+ + 2 hisR_tRNA + 7 ile1_tRNA + 6 leu1_tRNA + leuU_tRNA + leuZ_tRNA + 8 lys1_tRNA + 2 met1_tRNA + 535 mg2 + 6 phe1_tRNA + 212 Phosphate + 2 pro1_tRNA + rib_70_elo2_b2959_1_cplx + 2 ser3_tRNA + 3 serV_tRNA + 3 thr1_tRNA + thrU_tRNA + 5 trpT_tRNA + tyr1_tRNA + 3 val1_tRNA + 3 val3_tRNA

3324. tl_elo_b2959_3_rib1
   321 EF-G.GTP + 9 EF-Tu.GTP.ala1-tRNA + 6 EF-Tu.GTP.ala2-tRNA + 24 EF-Tu.GTP.arg1-tRNA + 9 EF-Tu.GTP.asn1-tRNA + 24 EF-Tu.GTP.asp1-tRNA + 6 EF-Tu.GTP.cysT-tRNA + 12 EF-Tu.GTP.gln1-tRNA + 45 EF-Tu.GTP.glu1-tRNA + 15 EF-Tu.GTP.gly1-tRNA + 3 EF-Tu.GTP.glyT-tRNA + 6 EF-Tu.GTP.hisR-tRNA + 21 EF-Tu.GTP.ile1-tRNA + 18 EF-Tu.GTP.leu1-tRNA + 3 EF-Tu.GTP.leuU-tRNA + 3 EF-Tu.GTP.leuZ-tRNA + 24 EF-Tu.GTP.lys1-tRNA + 6 EF-Tu.GTP.met1-tRNA + 18 EF-Tu.GTP.phe1-tRNA + 6 EF-Tu.GTP.pro1-tRNA + 6 EF-Tu.GTP.ser3-tRNA + 9 EF-Tu.GTP.serV-tRNA + 9 EF-Tu.GTP.thr1-tRNA + 3 EF-Tu.GTP.thrU-tRNA + 15 EF-Tu.GTP.trpT-tRNA + 3 EF-Tu.GTP.tyr1-tRNA + 9 EF-Tu.GTP.val1-tRNA + 9 EF-Tu.GTP.val3-tRNA + 1605 mg2 + rib_ini_b2959_3 -> rib_70_elo1_b2959_3_cplx

3325. tl_elo_b2959_3_rib2
   318 H2O + rib_70_elo1_b2959_3_cplx -> 318 EF-G.GDP + 318 EF-Tu.GDP + 9 ala1_tRNA + 6 ala2_tRNA + 24 arg1_tRNA + 9 asn1_tRNA + 21 asp1_tRNA + 6 cysT_tRNA + 3 fmet_tRNA + 12 gln1_tRNA + 45 glu1_tRNA + 15 gly1_tRNA + 3 glyT_tRNA + 636 H+ + 6 hisR_tRNA + 21 ile1_tRNA + 18 leu1_tRNA + 3 leuU_tRNA + 3 leuZ_tRNA + 24 lys1_tRNA + 6 met1_tRNA + 1605 mg2 + 18 phe1_tRNA + 636 Phosphate + 6 pro1_tRNA + rib_70_elo2_b2959_3_cplx + 6 ser3_tRNA + 9 serV_tRNA + 9 thr1_tRNA + 3 thrU_tRNA + 15 trpT_tRNA + 3 tyr1_tRNA + 9 val1_tRNA + 9 val3_tRNA

3326. tl_elo_b2959_6_rib1
   642 EF-G.GTP + 18 EF-Tu.GTP.ala1-tRNA + 12 EF-Tu.GTP.ala2-tRNA + 48 EF-Tu.GTP.arg1-tRNA + 18 EF-Tu.GTP.asn1-tRNA + 48 EF-Tu.GTP.asp1-tRNA + 12 EF-Tu.GTP.cysT-tRNA + 24 EF-Tu.GTP.gln1-tRNA + 90 EF-Tu.GTP.glu1-tRNA + 30 EF-Tu.GTP.gly1-tRNA + 6 EF-Tu.GTP.glyT-tRNA + 12 EF-Tu.GTP.hisR-tRNA + 42 EF-Tu.GTP.ile1-tRNA + 36 EF-Tu.GTP.leu1-tRNA + 6 EF-Tu.GTP.leuU-tRNA + 6 EF-Tu.GTP.leuZ-tRNA + 48 EF-Tu.GTP.lys1-tRNA + 12 EF-Tu.GTP.met1-tRNA + 36 EF-Tu.GTP.phe1-tRNA + 12 EF-Tu.GTP.pro1-tRNA + 12 EF-Tu.GTP.ser3-tRNA + 18 EF-Tu.GTP.serV-tRNA + 18 EF-Tu.GTP.thr1-tRNA + 6 EF-Tu.GTP.thrU-tRNA + 30 EF-Tu.GTP.trpT-tRNA + 6 EF-Tu.GTP.tyr1-tRNA + 18 EF-Tu.GTP.val1-tRNA + 18 EF-Tu.GTP.val3-tRNA + 3210 mg2 + rib_ini_b2959_6 -> rib_70_elo1_b2959_6_cplx

3327. tl_elo_b2959_6_rib2
   636 H2O + rib_70_elo1_b2959_6_cplx -> 636 EF-G.GDP + 636 EF-Tu.GDP + 18 ala1_tRNA + 12 ala2_tRNA + 48 arg1_tRNA + 18 asn1_tRNA + 42 asp1_tRNA + 12 cysT_tRNA + 6 fmet_tRNA + 24 gln1_tRNA + 90 glu1_tRNA + 30 gly1_tRNA + 6 glyT_tRNA + 1272 H+ + 12 hisR_tRNA + 42 ile1_tRNA + 36 leu1_tRNA + 6 leuU_tRNA + 6 leuZ_tRNA + 48 lys1_tRNA + 12 met1_tRNA + 3210 mg2 + 36 phe1_tRNA + 1272 Phosphate + 12 pro1_tRNA + rib_70_elo2_b2959_6_cplx + 12 ser3_tRNA + 18 serV_tRNA + 18 thr1_tRNA + 6 thrU_tRNA + 30 trpT_tRNA + 6 tyr1_tRNA + 18 val1_tRNA + 18 val3_tRNA

3328. tl_elo_b2960_14_rib1
   3332 EF-G.GTP + 196 EF-Tu.GTP.ala1-tRNA + 14 EF-Tu.GTP.ala2-tRNA + 252 EF-Tu.GTP.arg1-tRNA + 14 EF-Tu.GTP.argW-tRNA + 112 EF-Tu.GTP.asn1-tRNA + 182 EF-Tu.GTP.asp1-tRNA + 28 EF-Tu.GTP.cysT-tRNA + 84 EF-Tu.GTP.gln1-tRNA + 14 EF-Tu.GTP.gln2-tRNA + 280 EF-Tu.GTP.glu1-tRNA + 196 EF-Tu.GTP.gly1-tRNA + 14 EF-Tu.GTP.glyT-tRNA + 42 EF-Tu.GTP.glyU-tRNA + 154 EF-Tu.GTP.hisR-tRNA + 98 EF-Tu.GTP.ile1-tRNA + 168 EF-Tu.GTP.leu1-tRNA + 14 EF-Tu.GTP.leu2-tRNA + 84 EF-Tu.GTP.leuU-tRNA + 28 EF-Tu.GTP.leuZ-tRNA + 154 EF-Tu.GTP.lys1-tRNA + 154 EF-Tu.GTP.met1-tRNA + 182 EF-Tu.GTP.phe1-tRNA + 126 EF-Tu.GTP.pro1-tRNA + 56 EF-Tu.GTP.pro2-tRNA + 14 EF-Tu.GTP.proL-tRNA + 14 EF-Tu.GTP.proM-tRNA + 42 EF-Tu.GTP.ser2-tRNA + 14 EF-Tu.GTP.ser3-tRNA + 70 EF-Tu.GTP.serT-tRNA + 70 EF-Tu.GTP.serV-tRNA + 28 EF-Tu.GTP.thr1-tRNA + 28 EF-Tu.GTP.thr3-tRNA + 56 EF-Tu.GTP.trpT-tRNA + 56 EF-Tu.GTP.tyr1-tRNA + 224 EF-Tu.GTP.val1-tRNA + 14 EF-Tu.GTP.val2-tRNA + 56 EF-Tu.GTP.val3-tRNA + 16660 mg2 + rib_ini_b2960_14 -> rib_70_elo1_b2960_14_cplx

3329. tl_elo_b2960_14_rib2
   3318 H2O + rib_70_elo1_b2960_14_cplx -> 3318 EF-G.GDP + 3318 EF-Tu.GDP + 196 ala1_tRNA + 14 ala2_tRNA + 252 arg1_tRNA + 14 argW_tRNA + 112 asn1_tRNA + 182 asp1_tRNA + 28 cysT_tRNA + 14 fmet_tRNA + 84 gln1_tRNA + 14 gln2_tRNA + 280 glu1_tRNA + 196 gly1_tRNA + 14 glyT_tRNA + 42 glyU_tRNA + 6636 H+ + 154 hisR_tRNA + 98 ile1_tRNA + 168 leu1_tRNA + 14 leu2_tRNA + 84 leuU_tRNA + 28 leuZ_tRNA + 140 lys1_tRNA + 154 met1_tRNA + 16660 mg2 + 182 phe1_tRNA + 6636 Phosphate + 126 pro1_tRNA + 56 pro2_tRNA + 14 proL_tRNA + 14 proM_tRNA + rib_70_elo2_b2960_14_cplx + 42 ser2_tRNA + 14 ser3_tRNA + 70 serT_tRNA + 70 serV_tRNA + 28 thr1_tRNA + 28 thr3_tRNA + 56 trpT_tRNA + 56 tyr1_tRNA + 224 val1_tRNA + 14 val2_tRNA + 56 val3_tRNA

3330. tl_elo_b2960_1_rib1
   238 EF-G.GTP + 14 EF-Tu.GTP.ala1-tRNA + EF-Tu.GTP.ala2-tRNA + 18 EF-Tu.GTP.arg1-tRNA + EF-Tu.GTP.argW-tRNA + 8 EF-Tu.GTP.asn1-tRNA + 13 EF-Tu.GTP.asp1-tRNA + 2 EF-Tu.GTP.cysT-tRNA + 6 EF-Tu.GTP.gln1-tRNA + EF-Tu.GTP.gln2-tRNA + 20 EF-Tu.GTP.glu1-tRNA + 14 EF-Tu.GTP.gly1-tRNA + EF-Tu.GTP.glyT-tRNA + 3 EF-Tu.GTP.glyU-tRNA + 11 EF-Tu.GTP.hisR-tRNA + 7 EF-Tu.GTP.ile1-tRNA + 12 EF-Tu.GTP.leu1-tRNA + EF-Tu.GTP.leu2-tRNA + 6 EF-Tu.GTP.leuU-tRNA + 2 EF-Tu.GTP.leuZ-tRNA + 11 EF-Tu.GTP.lys1-tRNA + 11 EF-Tu.GTP.met1-tRNA + 13 EF-Tu.GTP.phe1-tRNA + 9 EF-Tu.GTP.pro1-tRNA + 4 EF-Tu.GTP.pro2-tRNA + EF-Tu.GTP.proL-tRNA + EF-Tu.GTP.proM-tRNA + 3 EF-Tu.GTP.ser2-tRNA + EF-Tu.GTP.ser3-tRNA + 5 EF-Tu.GTP.serT-tRNA + 5 EF-Tu.GTP.serV-tRNA + 2 EF-Tu.GTP.thr1-tRNA + 2 EF-Tu.GTP.thr3-tRNA + 4 EF-Tu.GTP.trpT-tRNA + 4 EF-Tu.GTP.tyr1-tRNA + 16 EF-Tu.GTP.val1-tRNA + EF-Tu.GTP.val2-tRNA + 4 EF-Tu.GTP.val3-tRNA + 1190 mg2 + rib_ini_b2960_1 -> rib_70_elo1_b2960_1_cplx

3331. tl_elo_b2960_1_rib2
   237 H2O + rib_70_elo1_b2960_1_cplx -> 237 EF-G.GDP + 237 EF-Tu.GDP + 14 ala1_tRNA + ala2_tRNA + 18 arg1_tRNA + argW_tRNA + 8 asn1_tRNA + 13 asp1_tRNA + 2 cysT_tRNA + fmet_tRNA + 6 gln1_tRNA + gln2_tRNA + 20 glu1_tRNA + 14 gly1_tRNA + glyT_tRNA + 3 glyU_tRNA + 474 H+ + 11 hisR_tRNA + 7 ile1_tRNA + 12 leu1_tRNA + leu2_tRNA + 6 leuU_tRNA + 2 leuZ_tRNA + 10 lys1_tRNA + 11 met1_tRNA + 1190 mg2 + 13 phe1_tRNA + 474 Phosphate + 9 pro1_tRNA + 4 pro2_tRNA + proL_tRNA + proM_tRNA + rib_70_elo2_b2960_1_cplx + 3 ser2_tRNA + ser3_tRNA + 5 serT_tRNA + 5 serV_tRNA + 2 thr1_tRNA + 2 thr3_tRNA + 4 trpT_tRNA + 4 tyr1_tRNA + 16 val1_tRNA + val2_tRNA + 4 val3_tRNA

3332. tl_elo_b2960_7_rib1
   1666 EF-G.GTP + 98 EF-Tu.GTP.ala1-tRNA + 7 EF-Tu.GTP.ala2-tRNA + 126 EF-Tu.GTP.arg1-tRNA + 7 EF-Tu.GTP.argW-tRNA + 56 EF-Tu.GTP.asn1-tRNA + 91 EF-Tu.GTP.asp1-tRNA + 14 EF-Tu.GTP.cysT-tRNA + 42 EF-Tu.GTP.gln1-tRNA + 7 EF-Tu.GTP.gln2-tRNA + 140 EF-Tu.GTP.glu1-tRNA + 98 EF-Tu.GTP.gly1-tRNA + 7 EF-Tu.GTP.glyT-tRNA + 21 EF-Tu.GTP.glyU-tRNA + 77 EF-Tu.GTP.hisR-tRNA + 49 EF-Tu.GTP.ile1-tRNA + 84 EF-Tu.GTP.leu1-tRNA + 7 EF-Tu.GTP.leu2-tRNA + 42 EF-Tu.GTP.leuU-tRNA + 14 EF-Tu.GTP.leuZ-tRNA + 77 EF-Tu.GTP.lys1-tRNA + 77 EF-Tu.GTP.met1-tRNA + 91 EF-Tu.GTP.phe1-tRNA + 63 EF-Tu.GTP.pro1-tRNA + 28 EF-Tu.GTP.pro2-tRNA + 7 EF-Tu.GTP.proL-tRNA + 7 EF-Tu.GTP.proM-tRNA + 21 EF-Tu.GTP.ser2-tRNA + 7 EF-Tu.GTP.ser3-tRNA + 35 EF-Tu.GTP.serT-tRNA + 35 EF-Tu.GTP.serV-tRNA + 14 EF-Tu.GTP.thr1-tRNA + 14 EF-Tu.GTP.thr3-tRNA + 28 EF-Tu.GTP.trpT-tRNA + 28 EF-Tu.GTP.tyr1-tRNA + 112 EF-Tu.GTP.val1-tRNA + 7 EF-Tu.GTP.val2-tRNA + 28 EF-Tu.GTP.val3-tRNA + 8330 mg2 + rib_ini_b2960_7 -> rib_70_elo1_b2960_7_cplx

3333. tl_elo_b2960_7_rib2
   1659 H2O + rib_70_elo1_b2960_7_cplx -> 1659 EF-G.GDP + 1659 EF-Tu.GDP + 98 ala1_tRNA + 7 ala2_tRNA + 126 arg1_tRNA + 7 argW_tRNA + 56 asn1_tRNA + 91 asp1_tRNA + 14 cysT_tRNA + 7 fmet_tRNA + 42 gln1_tRNA + 7 gln2_tRNA + 140 glu1_tRNA + 98 gly1_tRNA + 7 glyT_tRNA + 21 glyU_tRNA + 3318 H+ + 77 hisR_tRNA + 49 ile1_tRNA + 84 leu1_tRNA + 7 leu2_tRNA + 42 leuU_tRNA + 14 leuZ_tRNA + 70 lys1_tRNA + 77 met1_tRNA + 8330 mg2 + 91 phe1_tRNA + 3318 Phosphate + 63 pro1_tRNA + 28 pro2_tRNA + 7 proL_tRNA + 7 proM_tRNA + rib_70_elo2_b2960_7_cplx + 21 ser2_tRNA + 7 ser3_tRNA + 35 serT_tRNA + 35 serV_tRNA + 14 thr1_tRNA + 14 thr3_tRNA + 28 trpT_tRNA + 28 tyr1_tRNA + 112 val1_tRNA + 7 val2_tRNA + 28 val3_tRNA

3334. tl_elo_b3065_1_rib1
   70 EF-G.GTP + 9 EF-Tu.GTP.ala1-tRNA + 14 EF-Tu.GTP.arg1-tRNA + 2 EF-Tu.GTP.asn1-tRNA + EF-Tu.GTP.asp1-tRNA + EF-Tu.GTP.cysT-tRNA + 8 EF-Tu.GTP.glu1-tRNA + EF-Tu.GTP.gly1-tRNA + EF-Tu.GTP.hisR-tRNA + EF-Tu.GTP.ile1-tRNA + 4 EF-Tu.GTP.leu1-tRNA + 9 EF-Tu.GTP.lys1-tRNA + 3 EF-Tu.GTP.phe1-tRNA + 3 EF-Tu.GTP.pro1-tRNA + EF-Tu.GTP.ser1-tRNA + EF-Tu.GTP.ser2-tRNA + EF-Tu.GTP.thr1-tRNA + 2 EF-Tu.GTP.thr2-tRNA + 2 EF-Tu.GTP.tyr1-tRNA + 4 EF-Tu.GTP.val1-tRNA + 2 EF-Tu.GTP.val3-tRNA + 350 mg2 + rib_ini_b3065_1 -> rib_70_elo1_b3065_1_cplx

3335. tl_elo_b3065_1_rib2
   69 H2O + rib_70_elo1_b3065_1_cplx -> 69 EF-G.GDP + 69 EF-Tu.GDP + 9 ala1_tRNA + 14 arg1_tRNA + 2 asn1_tRNA + asp1_tRNA + cysT_tRNA + fmet_tRNA + 8 glu1_tRNA + gly1_tRNA + 138 H+ + hisR_tRNA + ile1_tRNA + 4 leu1_tRNA + 9 lys1_tRNA + 350 mg2 + 3 phe1_tRNA + 138 Phosphate + 3 pro1_tRNA + rib_70_elo2_b3065_1_cplx + ser1_tRNA + ser2_tRNA + thr1_tRNA + 2 thr2_tRNA + tyr1_tRNA + 4 val1_tRNA + 2 val3_tRNA

3336. tl_elo_b3065_2_rib1
   140 EF-G.GTP + 18 EF-Tu.GTP.ala1-tRNA + 28 EF-Tu.GTP.arg1-tRNA + 4 EF-Tu.GTP.asn1-tRNA + 2 EF-Tu.GTP.asp1-tRNA + 2 EF-Tu.GTP.cysT-tRNA + 16 EF-Tu.GTP.glu1-tRNA + 2 EF-Tu.GTP.gly1-tRNA + 2 EF-Tu.GTP.hisR-tRNA + 2 EF-Tu.GTP.ile1-tRNA + 8 EF-Tu.GTP.leu1-tRNA + 18 EF-Tu.GTP.lys1-tRNA + 6 EF-Tu.GTP.phe1-tRNA + 6 EF-Tu.GTP.pro1-tRNA + 2 EF-Tu.GTP.ser1-tRNA + 2 EF-Tu.GTP.ser2-tRNA + 2 EF-Tu.GTP.thr1-tRNA + 4 EF-Tu.GTP.thr2-tRNA + 4 EF-Tu.GTP.tyr1-tRNA + 8 EF-Tu.GTP.val1-tRNA + 4 EF-Tu.GTP.val3-tRNA + 700 mg2 + rib_ini_b3065_2 -> rib_70_elo1_b3065_2_cplx

3337. tl_elo_b3065_2_rib2
   138 H2O + rib_70_elo1_b3065_2_cplx -> 138 EF-G.GDP + 138 EF-Tu.GDP + 18 ala1_tRNA + 28 arg1_tRNA + 4 asn1_tRNA + 2 asp1_tRNA + 2 cysT_tRNA + 2 fmet_tRNA + 16 glu1_tRNA + 2 gly1_tRNA + 276 H+ + 2 hisR_tRNA + 2 ile1_tRNA + 8 leu1_tRNA + 18 lys1_tRNA + 700 mg2 + 6 phe1_tRNA + 276 Phosphate + 6 pro1_tRNA + rib_70_elo2_b3065_2_cplx + 2 ser1_tRNA + 2 ser2_tRNA + 2 thr1_tRNA + 4 thr2_tRNA + 2 tyr1_tRNA + 8 val1_tRNA + 4 val3_tRNA

3338. tl_elo_b3065_4_rib1
   280 EF-G.GTP + 36 EF-Tu.GTP.ala1-tRNA + 56 EF-Tu.GTP.arg1-tRNA + 8 EF-Tu.GTP.asn1-tRNA + 4 EF-Tu.GTP.asp1-tRNA + 4 EF-Tu.GTP.cysT-tRNA + 32 EF-Tu.GTP.glu1-tRNA + 4 EF-Tu.GTP.gly1-tRNA + 4 EF-Tu.GTP.hisR-tRNA + 4 EF-Tu.GTP.ile1-tRNA + 16 EF-Tu.GTP.leu1-tRNA + 36 EF-Tu.GTP.lys1-tRNA + 12 EF-Tu.GTP.phe1-tRNA + 12 EF-Tu.GTP.pro1-tRNA + 4 EF-Tu.GTP.ser1-tRNA + 4 EF-Tu.GTP.ser2-tRNA + 4 EF-Tu.GTP.thr1-tRNA + 8 EF-Tu.GTP.thr2-tRNA + 8 EF-Tu.GTP.tyr1-tRNA + 16 EF-Tu.GTP.val1-tRNA + 8 EF-Tu.GTP.val3-tRNA + 1400 mg2 + rib_ini_b3065_4 -> rib_70_elo1_b3065_4_cplx

3339. tl_elo_b3065_4_rib2
   276 H2O + rib_70_elo1_b3065_4_cplx -> 276 EF-G.GDP + 276 EF-Tu.GDP + 36 ala1_tRNA + 56 arg1_tRNA + 8 asn1_tRNA + 4 asp1_tRNA + 4 cysT_tRNA + 4 fmet_tRNA + 32 glu1_tRNA + 4 gly1_tRNA + 552 H+ + 4 hisR_tRNA + 4 ile1_tRNA + 16 leu1_tRNA + 36 lys1_tRNA + 1400 mg2 + 12 phe1_tRNA + 552 Phosphate + 12 pro1_tRNA + rib_70_elo2_b3065_4_cplx + 4 ser1_tRNA + 4 ser2_tRNA + 4 thr1_tRNA + 8 thr2_tRNA + 4 tyr1_tRNA + 16 val1_tRNA + 8 val3_tRNA

3340. tl_elo_b3066_17_rib1
   9860 EF-G.GTP + 612 EF-Tu.GTP.ala1-tRNA + 119 EF-Tu.GTP.ala2-tRNA + 629 EF-Tu.GTP.arg1-tRNA + 17 EF-Tu.GTP.argU-tRNA + 17 EF-Tu.GTP.argW-tRNA + 68 EF-Tu.GTP.argX-tRNA + 527 EF-Tu.GTP.asn1-tRNA + 578 EF-Tu.GTP.asp1-tRNA + 119 EF-Tu.GTP.cysT-tRNA + 323 EF-Tu.GTP.gln1-tRNA + 204 EF-Tu.GTP.gln2-tRNA + 714 EF-Tu.GTP.glu1-tRNA + 561 EF-Tu.GTP.gly1-tRNA + 85 EF-Tu.GTP.glyT-tRNA + 85 EF-Tu.GTP.glyU-tRNA + 204 EF-Tu.GTP.hisR-tRNA + 272 EF-Tu.GTP.ile1-tRNA + 119 EF-Tu.GTP.ile2-tRNA + 510 EF-Tu.GTP.leu1-tRNA + 153 EF-Tu.GTP.leu2-tRNA + 340 EF-Tu.GTP.leuU-tRNA + 68 EF-Tu.GTP.leuW-tRNA + 204 EF-Tu.GTP.leuZ-tRNA + 374 EF-Tu.GTP.lys1-tRNA + 255 EF-Tu.GTP.met1-tRNA + 442 EF-Tu.GTP.phe1-tRNA + 119 EF-Tu.GTP.pro1-tRNA + 119 EF-Tu.GTP.pro2-tRNA + 102 EF-Tu.GTP.proL-tRNA + 153 EF-Tu.GTP.proM-tRNA + 51 EF-Tu.GTP.ser1-tRNA + 51 EF-Tu.GTP.ser2-tRNA + 85 EF-Tu.GTP.ser3-tRNA + 51 EF-Tu.GTP.serT-tRNA + 170 EF-Tu.GTP.serV-tRNA + 221 EF-Tu.GTP.thr1-tRNA + 51 EF-Tu.GTP.thr2-tRNA + 204 EF-Tu.GTP.thr3-tRNA + 68 EF-Tu.GTP.thrU-tRNA + 68 EF-Tu.GTP.trpT-tRNA + 272 EF-Tu.GTP.tyr1-tRNA + 204 EF-Tu.GTP.val1-tRNA + 153 EF-Tu.GTP.val2-tRNA + 119 EF-Tu.GTP.val3-tRNA + 49300 mg2 + rib_ini_b3066_17 -> rib_70_elo1_b3066_17_cplx

3341. tl_elo_b3066_17_rib2
   9843 H2O + rib_70_elo1_b3066_17_cplx -> 9843 EF-G.GDP + 9843 EF-Tu.GDP + 612 ala1_tRNA + 119 ala2_tRNA + 629 arg1_tRNA + 17 argU_tRNA + 17 argW_tRNA + 68 argX_tRNA + 527 asn1_tRNA + 578 asp1_tRNA + 119 cysT_tRNA + 17 fmet_tRNA + 323 gln1_tRNA + 204 gln2_tRNA + 714 glu1_tRNA + 561 gly1_tRNA + 85 glyT_tRNA + 85 glyU_tRNA + 19686 H+ + 204 hisR_tRNA + 272 ile1_tRNA + 119 ile2_tRNA + 510 leu1_tRNA + 153 leu2_tRNA + 340 leuU_tRNA + 68 leuW_tRNA + 204 leuZ_tRNA + 357 lys1_tRNA + 255 met1_tRNA + 49300 mg2 + 442 phe1_tRNA + 19686 Phosphate + 119 pro1_tRNA + 119 pro2_tRNA + 102 proL_tRNA + 153 proM_tRNA + rib_70_elo2_b3066_17_cplx + 51 ser1_tRNA + 51 ser2_tRNA + 85 ser3_tRNA + 51 serT_tRNA + 170 serV_tRNA + 221 thr1_tRNA + 51 thr2_tRNA + 204 thr3_tRNA + 68 thrU_tRNA + 68 trpT_tRNA + 272 tyr1_tRNA + 204 val1_tRNA + 153 val2_tRNA + 119 val3_tRNA

3342. tl_elo_b3066_1_rib1
   580 EF-G.GTP + 36 EF-Tu.GTP.ala1-tRNA + 7 EF-Tu.GTP.ala2-tRNA + 37 EF-Tu.GTP.arg1-tRNA + EF-Tu.GTP.argU-tRNA + EF-Tu.GTP.argW-tRNA + 4 EF-Tu.GTP.argX-tRNA + 31 EF-Tu.GTP.asn1-tRNA + 34 EF-Tu.GTP.asp1-tRNA + 7 EF-Tu.GTP.cysT-tRNA + 19 EF-Tu.GTP.gln1-tRNA + 12 EF-Tu.GTP.gln2-tRNA + 42 EF-Tu.GTP.glu1-tRNA + 33 EF-Tu.GTP.gly1-tRNA + 5 EF-Tu.GTP.glyT-tRNA + 5 EF-Tu.GTP.glyU-tRNA + 12 EF-Tu.GTP.hisR-tRNA + 16 EF-Tu.GTP.ile1-tRNA + 7 EF-Tu.GTP.ile2-tRNA + 30 EF-Tu.GTP.leu1-tRNA + 9 EF-Tu.GTP.leu2-tRNA + 20 EF-Tu.GTP.leuU-tRNA + 4 EF-Tu.GTP.leuW-tRNA + 12 EF-Tu.GTP.leuZ-tRNA + 22 EF-Tu.GTP.lys1-tRNA + 15 EF-Tu.GTP.met1-tRNA + 26 EF-Tu.GTP.phe1-tRNA + 7 EF-Tu.GTP.pro1-tRNA + 7 EF-Tu.GTP.pro2-tRNA + 6 EF-Tu.GTP.proL-tRNA + 9 EF-Tu.GTP.proM-tRNA + 3 EF-Tu.GTP.ser1-tRNA + 3 EF-Tu.GTP.ser2-tRNA + 5 EF-Tu.GTP.ser3-tRNA + 3 EF-Tu.GTP.serT-tRNA + 10 EF-Tu.GTP.serV-tRNA + 13 EF-Tu.GTP.thr1-tRNA + 3 EF-Tu.GTP.thr2-tRNA + 12 EF-Tu.GTP.thr3-tRNA + 4 EF-Tu.GTP.thrU-tRNA + 4 EF-Tu.GTP.trpT-tRNA + 16 EF-Tu.GTP.tyr1-tRNA + 12 EF-Tu.GTP.val1-tRNA + 9 EF-Tu.GTP.val2-tRNA + 7 EF-Tu.GTP.val3-tRNA + 2900 mg2 + rib_ini_b3066_1 -> rib_70_elo1_b3066_1_cplx

3343. tl_elo_b3066_1_rib2
   579 H2O + rib_70_elo1_b3066_1_cplx -> 579 EF-G.GDP + 579 EF-Tu.GDP + 36 ala1_tRNA + 7 ala2_tRNA + 37 arg1_tRNA + argU_tRNA + argW_tRNA + 4 argX_tRNA + 31 asn1_tRNA + 34 asp1_tRNA + 7 cysT_tRNA + fmet_tRNA + 19 gln1_tRNA + 12 gln2_tRNA + 42 glu1_tRNA + 33 gly1_tRNA + 5 glyT_tRNA + 5 glyU_tRNA + 1158 H+ + 12 hisR_tRNA + 16 ile1_tRNA + 7 ile2_tRNA + 30 leu1_tRNA + 9 leu2_tRNA + 20 leuU_tRNA + 4 leuW_tRNA + 12 leuZ_tRNA + 21 lys1_tRNA + 15 met1_tRNA + 2900 mg2 + 26 phe1_tRNA + 1158 Phosphate + 7 pro1_tRNA + 7 pro2_tRNA + 6 proL_tRNA + 9 proM_tRNA + rib_70_elo2_b3066_1_cplx + 3 ser1_tRNA + 3 ser2_tRNA + 5 ser3_tRNA + 3 serT_tRNA + 10 serV_tRNA + 13 thr1_tRNA + 3 thr2_tRNA + 12 thr3_tRNA + 4 thrU_tRNA + 4 trpT_tRNA + 16 tyr1_tRNA + 12 val1_tRNA + 9 val2_tRNA + 7 val3_tRNA

3344. tl_elo_b3066_34_rib1
   19720 EF-G.GTP + 1224 EF-Tu.GTP.ala1-tRNA + 238 EF-Tu.GTP.ala2-tRNA + 1258 EF-Tu.GTP.arg1-tRNA + 34 EF-Tu.GTP.argU-tRNA + 34 EF-Tu.GTP.argW-tRNA + 136 EF-Tu.GTP.argX-tRNA + 1054 EF-Tu.GTP.asn1-tRNA + 1156 EF-Tu.GTP.asp1-tRNA + 238 EF-Tu.GTP.cysT-tRNA + 646 EF-Tu.GTP.gln1-tRNA + 408 EF-Tu.GTP.gln2-tRNA + 1428 EF-Tu.GTP.glu1-tRNA + 1122 EF-Tu.GTP.gly1-tRNA + 170 EF-Tu.GTP.glyT-tRNA + 170 EF-Tu.GTP.glyU-tRNA + 408 EF-Tu.GTP.hisR-tRNA + 544 EF-Tu.GTP.ile1-tRNA + 238 EF-Tu.GTP.ile2-tRNA + 1020 EF-Tu.GTP.leu1-tRNA + 306 EF-Tu.GTP.leu2-tRNA + 680 EF-Tu.GTP.leuU-tRNA + 136 EF-Tu.GTP.leuW-tRNA + 408 EF-Tu.GTP.leuZ-tRNA + 748 EF-Tu.GTP.lys1-tRNA + 510 EF-Tu.GTP.met1-tRNA + 884 EF-Tu.GTP.phe1-tRNA + 238 EF-Tu.GTP.pro1-tRNA + 238 EF-Tu.GTP.pro2-tRNA + 204 EF-Tu.GTP.proL-tRNA + 306 EF-Tu.GTP.proM-tRNA + 102 EF-Tu.GTP.ser1-tRNA + 102 EF-Tu.GTP.ser2-tRNA + 170 EF-Tu.GTP.ser3-tRNA + 102 EF-Tu.GTP.serT-tRNA + 340 EF-Tu.GTP.serV-tRNA + 442 EF-Tu.GTP.thr1-tRNA + 102 EF-Tu.GTP.thr2-tRNA + 408 EF-Tu.GTP.thr3-tRNA + 136 EF-Tu.GTP.thrU-tRNA + 136 EF-Tu.GTP.trpT-tRNA + 544 EF-Tu.GTP.tyr1-tRNA + 408 EF-Tu.GTP.val1-tRNA + 306 EF-Tu.GTP.val2-tRNA + 238 EF-Tu.GTP.val3-tRNA + 98600 mg2 + rib_ini_b3066_34 -> rib_70_elo1_b3066_34_cplx

3345. tl_elo_b3066_34_rib2
   19686 H2O + rib_70_elo1_b3066_34_cplx -> 19686 EF-G.GDP + 19686 EF-Tu.GDP + 1224 ala1_tRNA + 238 ala2_tRNA + 1258 arg1_tRNA + 34 argU_tRNA + 34 argW_tRNA + 136 argX_tRNA + 1054 asn1_tRNA + 1156 asp1_tRNA + 238 cysT_tRNA + 34 fmet_tRNA + 646 gln1_tRNA + 408 gln2_tRNA + 1428 glu1_tRNA + 1122 gly1_tRNA + 170 glyT_tRNA + 170 glyU_tRNA + 39372 H+ + 408 hisR_tRNA + 544 ile1_tRNA + 238 ile2_tRNA + 1020 leu1_tRNA + 306 leu2_tRNA + 680 leuU_tRNA + 136 leuW_tRNA + 408 leuZ_tRNA + 714 lys1_tRNA + 510 met1_tRNA + 98600 mg2 + 884 phe1_tRNA + 39372 Phosphate + 238 pro1_tRNA + 238 pro2_tRNA + 204 proL_tRNA + 306 proM_tRNA + rib_70_elo2_b3066_34_cplx + 102 ser1_tRNA + 102 ser2_tRNA + 170 ser3_tRNA + 102 serT_tRNA + 340 serV_tRNA + 442 thr1_tRNA + 102 thr2_tRNA + 408 thr3_tRNA + 136 thrU_tRNA + 136 trpT_tRNA + 544 tyr1_tRNA + 408 val1_tRNA + 306 val2_tRNA + 238 val3_tRNA

3346. tl_elo_b3067_18_rib1
   11016 EF-G.GTP + 702 EF-Tu.GTP.ala1-tRNA + 180 EF-Tu.GTP.ala2-tRNA + 828 EF-Tu.GTP.arg1-tRNA + 342 EF-Tu.GTP.asn1-tRNA + 972 EF-Tu.GTP.asp1-tRNA + 54 EF-Tu.GTP.cysT-tRNA + 414 EF-Tu.GTP.gln1-tRNA + 126 EF-Tu.GTP.gln2-tRNA + 1278 EF-Tu.GTP.glu1-tRNA + 378 EF-Tu.GTP.gly1-tRNA + 54 EF-Tu.GTP.glyU-tRNA + 162 EF-Tu.GTP.hisR-tRNA + 774 EF-Tu.GTP.ile1-tRNA + 756 EF-Tu.GTP.leu1-tRNA + 36 EF-Tu.GTP.leu2-tRNA + 144 EF-Tu.GTP.leuU-tRNA + 18 EF-Tu.GTP.leuW-tRNA + 18 EF-Tu.GTP.leuZ-tRNA + 612 EF-Tu.GTP.lys1-tRNA + 432 EF-Tu.GTP.met1-tRNA + 270 EF-Tu.GTP.phe1-tRNA + 306 EF-Tu.GTP.pro1-tRNA + 18 EF-Tu.GTP.pro2-tRNA + 18 EF-Tu.GTP.proM-tRNA + 126 EF-Tu.GTP.ser1-tRNA + 162 EF-Tu.GTP.ser2-tRNA + 36 EF-Tu.GTP.ser3-tRNA + 36 EF-Tu.GTP.serT-tRNA + 162 EF-Tu.GTP.serV-tRNA + 522 EF-Tu.GTP.thr1-tRNA + 36 EF-Tu.GTP.thr2-tRNA + 126 EF-Tu.GTP.thr3-tRNA + 72 EF-Tu.GTP.trpT-tRNA + 234 EF-Tu.GTP.tyr1-tRNA + 234 EF-Tu.GTP.val1-tRNA + 126 EF-Tu.GTP.val2-tRNA + 252 EF-Tu.GTP.val3-tRNA + 55080 mg2 + rib_ini_b3067_18 -> rib_70_elo1_b3067_18_cplx

3347. tl_elo_b3067_18_rib2
   10998 H2O + rib_70_elo1_b3067_18_cplx -> 10998 EF-G.GDP + 10998 EF-Tu.GDP + 702 ala1_tRNA + 180 ala2_tRNA + 828 arg1_tRNA + 342 asn1_tRNA + 954 asp1_tRNA + 54 cysT_tRNA + 18 fmet_tRNA + 414 gln1_tRNA + 126 gln2_tRNA + 1278 glu1_tRNA + 378 gly1_tRNA + 54 glyU_tRNA + 21996 H+ + 162 hisR_tRNA + 774 ile1_tRNA + 756 leu1_tRNA + 36 leu2_tRNA + 144 leuU_tRNA + 18 leuW_tRNA + 18 leuZ_tRNA + 612 lys1_tRNA + 432 met1_tRNA + 55080 mg2 + 270 phe1_tRNA + 21996 Phosphate + 306 pro1_tRNA + 18 pro2_tRNA + 18 proM_tRNA + rib_70_elo2_b3067_18_cplx + 126 ser1_tRNA + 162 ser2_tRNA + 36 ser3_tRNA + 36 serT_tRNA + 162 serV_tRNA + 522 thr1_tRNA + 36 thr2_tRNA + 126 thr3_tRNA + 72 trpT_tRNA + 234 tyr1_tRNA + 234 val1_tRNA + 126 val2_tRNA + 252 val3_tRNA

3348. tl_elo_b3067_1_rib1
   612 EF-G.GTP + 39 EF-Tu.GTP.ala1-tRNA + 10 EF-Tu.GTP.ala2-tRNA + 46 EF-Tu.GTP.arg1-tRNA + 19 EF-Tu.GTP.asn1-tRNA + 54 EF-Tu.GTP.asp1-tRNA + 3 EF-Tu.GTP.cysT-tRNA + 23 EF-Tu.GTP.gln1-tRNA + 7 EF-Tu.GTP.gln2-tRNA + 71 EF-Tu.GTP.glu1-tRNA + 21 EF-Tu.GTP.gly1-tRNA + 3 EF-Tu.GTP.glyU-tRNA + 9 EF-Tu.GTP.hisR-tRNA + 43 EF-Tu.GTP.ile1-tRNA + 42 EF-Tu.GTP.leu1-tRNA + 2 EF-Tu.GTP.leu2-tRNA + 8 EF-Tu.GTP.leuU-tRNA + EF-Tu.GTP.leuW-tRNA + EF-Tu.GTP.leuZ-tRNA + 34 EF-Tu.GTP.lys1-tRNA + 24 EF-Tu.GTP.met1-tRNA + 15 EF-Tu.GTP.phe1-tRNA + 17 EF-Tu.GTP.pro1-tRNA + EF-Tu.GTP.pro2-tRNA + EF-Tu.GTP.proM-tRNA + 7 EF-Tu.GTP.ser1-tRNA + 9 EF-Tu.GTP.ser2-tRNA + 2 EF-Tu.GTP.ser3-tRNA + 2 EF-Tu.GTP.serT-tRNA + 9 EF-Tu.GTP.serV-tRNA + 29 EF-Tu.GTP.thr1-tRNA + 2 EF-Tu.GTP.thr2-tRNA + 7 EF-Tu.GTP.thr3-tRNA + 4 EF-Tu.GTP.trpT-tRNA + 13 EF-Tu.GTP.tyr1-tRNA + 13 EF-Tu.GTP.val1-tRNA + 7 EF-Tu.GTP.val2-tRNA + 14 EF-Tu.GTP.val3-tRNA + 3060 mg2 + rib_ini_b3067_1 -> rib_70_elo1_b3067_1_cplx

3349. tl_elo_b3067_1_rib2
   611 H2O + rib_70_elo1_b3067_1_cplx -> 611 EF-G.GDP + 611 EF-Tu.GDP + 39 ala1_tRNA + 10 ala2_tRNA + 46 arg1_tRNA + 19 asn1_tRNA + 53 asp1_tRNA + 3 cysT_tRNA + fmet_tRNA + 23 gln1_tRNA + 7 gln2_tRNA + 71 glu1_tRNA + 21 gly1_tRNA + 3 glyU_tRNA + 1222 H+ + 9 hisR_tRNA + 43 ile1_tRNA + 42 leu1_tRNA + 2 leu2_tRNA + 8 leuU_tRNA + leuW_tRNA + leuZ_tRNA + 34 lys1_tRNA + 24 met1_tRNA + 3060 mg2 + 15 phe1_tRNA + 1222 Phosphate + 17 pro1_tRNA + pro2_tRNA + proM_tRNA + rib_70_elo2_b3067_1_cplx + 7 ser1_tRNA + 9 ser2_tRNA + 2 ser3_tRNA + 2 serT_tRNA + 9 serV_tRNA + 29 thr1_tRNA + 2 thr2_tRNA + 7 thr3_tRNA + 4 trpT_tRNA + 13 tyr1_tRNA + 13 val1_tRNA + 7 val2_tRNA + 14 val3_tRNA

3350. tl_elo_b3067_36_rib1
   22032 EF-G.GTP + 1404 EF-Tu.GTP.ala1-tRNA + 360 EF-Tu.GTP.ala2-tRNA + 1656 EF-Tu.GTP.arg1-tRNA + 684 EF-Tu.GTP.asn1-tRNA + 1944 EF-Tu.GTP.asp1-tRNA + 108 EF-Tu.GTP.cysT-tRNA + 828 EF-Tu.GTP.gln1-tRNA + 252 EF-Tu.GTP.gln2-tRNA + 2556 EF-Tu.GTP.glu1-tRNA + 756 EF-Tu.GTP.gly1-tRNA + 108 EF-Tu.GTP.glyU-tRNA + 324 EF-Tu.GTP.hisR-tRNA + 1548 EF-Tu.GTP.ile1-tRNA + 1512 EF-Tu.GTP.leu1-tRNA + 72 EF-Tu.GTP.leu2-tRNA + 288 EF-Tu.GTP.leuU-tRNA + 36 EF-Tu.GTP.leuW-tRNA + 36 EF-Tu.GTP.leuZ-tRNA + 1224 EF-Tu.GTP.lys1-tRNA + 864 EF-Tu.GTP.met1-tRNA + 540 EF-Tu.GTP.phe1-tRNA + 612 EF-Tu.GTP.pro1-tRNA + 36 EF-Tu.GTP.pro2-tRNA + 36 EF-Tu.GTP.proM-tRNA + 252 EF-Tu.GTP.ser1-tRNA + 324 EF-Tu.GTP.ser2-tRNA + 72 EF-Tu.GTP.ser3-tRNA + 72 EF-Tu.GTP.serT-tRNA + 324 EF-Tu.GTP.serV-tRNA + 1044 EF-Tu.GTP.thr1-tRNA + 72 EF-Tu.GTP.thr2-tRNA + 252 EF-Tu.GTP.thr3-tRNA + 144 EF-Tu.GTP.trpT-tRNA + 468 EF-Tu.GTP.tyr1-tRNA + 468 EF-Tu.GTP.val1-tRNA + 252 EF-Tu.GTP.val2-tRNA + 504 EF-Tu.GTP.val3-tRNA + 110160 mg2 + rib_ini_b3067_36 -> rib_70_elo1_b3067_36_cplx

3351. tl_elo_b3067_36_rib2
   21996 H2O + rib_70_elo1_b3067_36_cplx -> 21996 EF-G.GDP + 21996 EF-Tu.GDP + 1404 ala1_tRNA + 360 ala2_tRNA + 1656 arg1_tRNA + 684 asn1_tRNA + 1908 asp1_tRNA + 108 cysT_tRNA + 36 fmet_tRNA + 828 gln1_tRNA + 252 gln2_tRNA + 2556 glu1_tRNA + 756 gly1_tRNA + 108 glyU_tRNA + 43992 H+ + 324 hisR_tRNA + 1548 ile1_tRNA + 1512 leu1_tRNA + 72 leu2_tRNA + 288 leuU_tRNA + 36 leuW_tRNA + 36 leuZ_tRNA + 1224 lys1_tRNA + 864 met1_tRNA + 110160 mg2 + 540 phe1_tRNA + 43992 Phosphate + 612 pro1_tRNA + 36 pro2_tRNA + 36 proM_tRNA + rib_70_elo2_b3067_36_cplx + 252 ser1_tRNA + 324 ser2_tRNA + 72 ser3_tRNA + 72 serT_tRNA + 324 serV_tRNA + 1044 thr1_tRNA + 72 thr2_tRNA + 252 thr3_tRNA + 144 trpT_tRNA + 468 tyr1_tRNA + 468 val1_tRNA + 252 val2_tRNA + 504 val3_tRNA

3352. tl_elo_b3124_12_rib1
   4884 EF-G.GTP + 468 EF-Tu.GTP.ala1-tRNA + 144 EF-Tu.GTP.ala2-tRNA + 144 EF-Tu.GTP.arg1-tRNA + 12 EF-Tu.GTP.argU-tRNA + 12 EF-Tu.GTP.argW-tRNA + 24 EF-Tu.GTP.argX-tRNA + 228 EF-Tu.GTP.asn1-tRNA + 276 EF-Tu.GTP.asp1-tRNA + 72 EF-Tu.GTP.cysT-tRNA + 84 EF-Tu.GTP.gln1-tRNA + 12 EF-Tu.GTP.gln2-tRNA + 288 EF-Tu.GTP.glu1-tRNA + 468 EF-Tu.GTP.gly1-tRNA + 60 EF-Tu.GTP.glyT-tRNA + 108 EF-Tu.GTP.glyU-tRNA + 120 EF-Tu.GTP.hisR-tRNA + 372 EF-Tu.GTP.ile1-tRNA + 36 EF-Tu.GTP.ile2-tRNA + 204 EF-Tu.GTP.leu1-tRNA + 24 EF-Tu.GTP.leu2-tRNA + 72 EF-Tu.GTP.leuU-tRNA + 12 EF-Tu.GTP.leuW-tRNA + 48 EF-Tu.GTP.leuZ-tRNA + 216 EF-Tu.GTP.lys1-tRNA + 96 EF-Tu.GTP.met1-tRNA + 96 EF-Tu.GTP.phe1-tRNA + 96 EF-Tu.GTP.pro1-tRNA + 24 EF-Tu.GTP.pro2-tRNA + 12 EF-Tu.GTP.proL-tRNA + 36 EF-Tu.GTP.proM-tRNA + 36 EF-Tu.GTP.ser1-tRNA + 48 EF-Tu.GTP.ser2-tRNA + 12 EF-Tu.GTP.ser3-tRNA + 24 EF-Tu.GTP.serT-tRNA + 168 EF-Tu.GTP.serV-tRNA + 84 EF-Tu.GTP.thr1-tRNA + 36 EF-Tu.GTP.thr2-tRNA + 48 EF-Tu.GTP.thr3-tRNA + 72 EF-Tu.GTP.thrU-tRNA + 24 EF-Tu.GTP.trpT-tRNA + 72 EF-Tu.GTP.tyr1-tRNA + 192 EF-Tu.GTP.val1-tRNA + 96 EF-Tu.GTP.val2-tRNA + 108 EF-Tu.GTP.val3-tRNA + 24420 mg2 + rib_ini_b3124_12 -> rib_70_elo1_b3124_12_cplx

3353. tl_elo_b3124_12_rib2
   4872 H2O + rib_70_elo1_b3124_12_cplx -> 4872 EF-G.GDP + 4872 EF-Tu.GDP + 468 ala1_tRNA + 144 ala2_tRNA + 144 arg1_tRNA + 12 argU_tRNA + 12 argW_tRNA + 24 argX_tRNA + 228 asn1_tRNA + 276 asp1_tRNA + 72 cysT_tRNA + 12 fmet_tRNA + 84 gln1_tRNA + 12 gln2_tRNA + 288 glu1_tRNA + 468 gly1_tRNA + 60 glyT_tRNA + 96 glyU_tRNA + 9744 H+ + 120 hisR_tRNA + 372 ile1_tRNA + 36 ile2_tRNA + 204 leu1_tRNA + 24 leu2_tRNA + 72 leuU_tRNA + 12 leuW_tRNA + 48 leuZ_tRNA + 216 lys1_tRNA + 96 met1_tRNA + 24420 mg2 + 96 phe1_tRNA + 9744 Phosphate + 96 pro1_tRNA + 24 pro2_tRNA + 12 proL_tRNA + 36 proM_tRNA + rib_70_elo2_b3124_12_cplx + 36 ser1_tRNA + 48 ser2_tRNA + 12 ser3_tRNA + 24 serT_tRNA + 168 serV_tRNA + 84 thr1_tRNA + 36 thr2_tRNA + 48 thr3_tRNA + 72 thrU_tRNA + 24 trpT_tRNA + 72 tyr1_tRNA + 192 val1_tRNA + 96 val2_tRNA + 108 val3_tRNA

3354. tl_elo_b3124_1_rib1
   407 EF-G.GTP + 39 EF-Tu.GTP.ala1-tRNA + 12 EF-Tu.GTP.ala2-tRNA + 12 EF-Tu.GTP.arg1-tRNA + EF-Tu.GTP.argU-tRNA + EF-Tu.GTP.argW-tRNA + 2 EF-Tu.GTP.argX-tRNA + 19 EF-Tu.GTP.asn1-tRNA + 23 EF-Tu.GTP.asp1-tRNA + 6 EF-Tu.GTP.cysT-tRNA + 7 EF-Tu.GTP.gln1-tRNA + EF-Tu.GTP.gln2-tRNA + 24 EF-Tu.GTP.glu1-tRNA + 39 EF-Tu.GTP.gly1-tRNA + 5 EF-Tu.GTP.glyT-tRNA + 9 EF-Tu.GTP.glyU-tRNA + 10 EF-Tu.GTP.hisR-tRNA + 31 EF-Tu.GTP.ile1-tRNA + 3 EF-Tu.GTP.ile2-tRNA + 17 EF-Tu.GTP.leu1-tRNA + 2 EF-Tu.GTP.leu2-tRNA + 6 EF-Tu.GTP.leuU-tRNA + EF-Tu.GTP.leuW-tRNA + 4 EF-Tu.GTP.leuZ-tRNA + 18 EF-Tu.GTP.lys1-tRNA + 8 EF-Tu.GTP.met1-tRNA + 8 EF-Tu.GTP.phe1-tRNA + 8 EF-Tu.GTP.pro1-tRNA + 2 EF-Tu.GTP.pro2-tRNA + EF-Tu.GTP.proL-tRNA + 3 EF-Tu.GTP.proM-tRNA + 3 EF-Tu.GTP.ser1-tRNA + 4 EF-Tu.GTP.ser2-tRNA + EF-Tu.GTP.ser3-tRNA + 2 EF-Tu.GTP.serT-tRNA + 14 EF-Tu.GTP.serV-tRNA + 7 EF-Tu.GTP.thr1-tRNA + 3 EF-Tu.GTP.thr2-tRNA + 4 EF-Tu.GTP.thr3-tRNA + 6 EF-Tu.GTP.thrU-tRNA + 2 EF-Tu.GTP.trpT-tRNA + 6 EF-Tu.GTP.tyr1-tRNA + 16 EF-Tu.GTP.val1-tRNA + 8 EF-Tu.GTP.val2-tRNA + 9 EF-Tu.GTP.val3-tRNA + 2035 mg2 + rib_ini_b3124_1 -> rib_70_elo1_b3124_1_cplx

3355. tl_elo_b3124_1_rib2
   406 H2O + rib_70_elo1_b3124_1_cplx -> 406 EF-G.GDP + 406 EF-Tu.GDP + 39 ala1_tRNA + 12 ala2_tRNA + 12 arg1_tRNA + argU_tRNA + argW_tRNA + 2 argX_tRNA + 19 asn1_tRNA + 23 asp1_tRNA + 6 cysT_tRNA + fmet_tRNA + 7 gln1_tRNA + gln2_tRNA + 24 glu1_tRNA + 39 gly1_tRNA + 5 glyT_tRNA + 8 glyU_tRNA + 812 H+ + 10 hisR_tRNA + 31 ile1_tRNA + 3 ile2_tRNA + 17 leu1_tRNA + 2 leu2_tRNA + 6 leuU_tRNA + leuW_tRNA + 4 leuZ_tRNA + 18 lys1_tRNA + 8 met1_tRNA + 2035 mg2 + 8 phe1_tRNA + 812 Phosphate + 8 pro1_tRNA + 2 pro2_tRNA + proL_tRNA + 3 proM_tRNA + rib_70_elo2_b3124_1_cplx + 3 ser1_tRNA + 4 ser2_tRNA + ser3_tRNA + 2 serT_tRNA + 14 serV_tRNA + 7 thr1_tRNA + 3 thr2_tRNA + 4 thr3_tRNA + 6 thrU_tRNA + 2 trpT_tRNA + 6 tyr1_tRNA + 16 val1_tRNA + 8 val2_tRNA + 9 val3_tRNA

3356. tl_elo_b3124_24_rib1
   9768 EF-G.GTP + 936 EF-Tu.GTP.ala1-tRNA + 288 EF-Tu.GTP.ala2-tRNA + 288 EF-Tu.GTP.arg1-tRNA + 24 EF-Tu.GTP.argU-tRNA + 24 EF-Tu.GTP.argW-tRNA + 48 EF-Tu.GTP.argX-tRNA + 456 EF-Tu.GTP.asn1-tRNA + 552 EF-Tu.GTP.asp1-tRNA + 144 EF-Tu.GTP.cysT-tRNA + 168 EF-Tu.GTP.gln1-tRNA + 24 EF-Tu.GTP.gln2-tRNA + 576 EF-Tu.GTP.glu1-tRNA + 936 EF-Tu.GTP.gly1-tRNA + 120 EF-Tu.GTP.glyT-tRNA + 216 EF-Tu.GTP.glyU-tRNA + 240 EF-Tu.GTP.hisR-tRNA + 744 EF-Tu.GTP.ile1-tRNA + 72 EF-Tu.GTP.ile2-tRNA + 408 EF-Tu.GTP.leu1-tRNA + 48 EF-Tu.GTP.leu2-tRNA + 144 EF-Tu.GTP.leuU-tRNA + 24 EF-Tu.GTP.leuW-tRNA + 96 EF-Tu.GTP.leuZ-tRNA + 432 EF-Tu.GTP.lys1-tRNA + 192 EF-Tu.GTP.met1-tRNA + 192 EF-Tu.GTP.phe1-tRNA + 192 EF-Tu.GTP.pro1-tRNA + 48 EF-Tu.GTP.pro2-tRNA + 24 EF-Tu.GTP.proL-tRNA + 72 EF-Tu.GTP.proM-tRNA + 72 EF-Tu.GTP.ser1-tRNA + 96 EF-Tu.GTP.ser2-tRNA + 24 EF-Tu.GTP.ser3-tRNA + 48 EF-Tu.GTP.serT-tRNA + 336 EF-Tu.GTP.serV-tRNA + 168 EF-Tu.GTP.thr1-tRNA + 72 EF-Tu.GTP.thr2-tRNA + 96 EF-Tu.GTP.thr3-tRNA + 144 EF-Tu.GTP.thrU-tRNA + 48 EF-Tu.GTP.trpT-tRNA + 144 EF-Tu.GTP.tyr1-tRNA + 384 EF-Tu.GTP.val1-tRNA + 192 EF-Tu.GTP.val2-tRNA + 216 EF-Tu.GTP.val3-tRNA + 48840 mg2 + rib_ini_b3124_24 -> rib_70_elo1_b3124_24_cplx

3357. tl_elo_b3124_24_rib2
   9744 H2O + rib_70_elo1_b3124_24_cplx -> 9744 EF-G.GDP + 9744 EF-Tu.GDP + 936 ala1_tRNA + 288 ala2_tRNA + 288 arg1_tRNA + 24 argU_tRNA + 24 argW_tRNA + 48 argX_tRNA + 456 asn1_tRNA + 552 asp1_tRNA + 144 cysT_tRNA + 24 fmet_tRNA + 168 gln1_tRNA + 24 gln2_tRNA + 576 glu1_tRNA + 936 gly1_tRNA + 120 glyT_tRNA + 192 glyU_tRNA + 19488 H+ + 240 hisR_tRNA + 744 ile1_tRNA + 72 ile2_tRNA + 408 leu1_tRNA + 48 leu2_tRNA + 144 leuU_tRNA + 24 leuW_tRNA + 96 leuZ_tRNA + 432 lys1_tRNA + 192 met1_tRNA + 48840 mg2 + 192 phe1_tRNA + 19488 Phosphate + 192 pro1_tRNA + 48 pro2_tRNA + 24 proL_tRNA + 72 proM_tRNA + rib_70_elo2_b3124_24_cplx + 72 ser1_tRNA + 96 ser2_tRNA + 24 ser3_tRNA + 48 serT_tRNA + 336 serV_tRNA + 168 thr1_tRNA + 72 thr2_tRNA + 96 thr3_tRNA + 144 thrU_tRNA + 48 trpT_tRNA + 144 tyr1_tRNA + 384 val1_tRNA + 192 val2_tRNA + 216 val3_tRNA

3358. tl_elo_b3125_17_rib1
   5015 EF-G.GTP + 697 EF-Tu.GTP.ala1-tRNA + 68 EF-Tu.GTP.ala2-tRNA + 119 EF-Tu.GTP.arg1-tRNA + 170 EF-Tu.GTP.asn1-tRNA + 306 EF-Tu.GTP.asp1-tRNA + 34 EF-Tu.GTP.cysT-tRNA + 68 EF-Tu.GTP.gln1-tRNA + 17 EF-Tu.GTP.gln2-tRNA + 238 EF-Tu.GTP.glu1-tRNA + 425 EF-Tu.GTP.gly1-tRNA + 34 EF-Tu.GTP.glyT-tRNA + 34 EF-Tu.GTP.glyU-tRNA + 85 EF-Tu.GTP.hisR-tRNA + 340 EF-Tu.GTP.ile1-tRNA + 17 EF-Tu.GTP.ile2-tRNA + 374 EF-Tu.GTP.leu1-tRNA + 34 EF-Tu.GTP.leu2-tRNA + 34 EF-Tu.GTP.leuU-tRNA + 34 EF-Tu.GTP.leuZ-tRNA + 340 EF-Tu.GTP.lys1-tRNA + 255 EF-Tu.GTP.met1-tRNA + 68 EF-Tu.GTP.phe1-tRNA + 119 EF-Tu.GTP.pro1-tRNA + 17 EF-Tu.GTP.pro2-tRNA + 68 EF-Tu.GTP.proM-tRNA + 34 EF-Tu.GTP.ser1-tRNA + 51 EF-Tu.GTP.ser2-tRNA + 17 EF-Tu.GTP.ser3-tRNA + 34 EF-Tu.GTP.serT-tRNA + 119 EF-Tu.GTP.serV-tRNA + 68 EF-Tu.GTP.thr1-tRNA + 68 EF-Tu.GTP.thr2-tRNA + 85 EF-Tu.GTP.thr3-tRNA + 34 EF-Tu.GTP.thrU-tRNA + 102 EF-Tu.GTP.tyr1-tRNA + 221 EF-Tu.GTP.val1-tRNA + 85 EF-Tu.GTP.val2-tRNA + 102 EF-Tu.GTP.val3-tRNA + 25075 mg2 + rib_ini_b3125_17 -> rib_70_elo1_b3125_17_cplx

3359. tl_elo_b3125_17_rib2
   4998 H2O + rib_70_elo1_b3125_17_cplx -> 4998 EF-G.GDP + 4998 EF-Tu.GDP + 697 ala1_tRNA + 68 ala2_tRNA + 102 arg1_tRNA + 170 asn1_tRNA + 306 asp1_tRNA + 34 cysT_tRNA + 17 fmet_tRNA + 68 gln1_tRNA + 17 gln2_tRNA + 238 glu1_tRNA + 425 gly1_tRNA + 34 glyT_tRNA + 34 glyU_tRNA + 9996 H+ + 85 hisR_tRNA + 340 ile1_tRNA + 17 ile2_tRNA + 374 leu1_tRNA + 34 leu2_tRNA + 34 leuU_tRNA + 34 leuZ_tRNA + 340 lys1_tRNA + 255 met1_tRNA + 25075 mg2 + 68 phe1_tRNA + 9996 Phosphate + 119 pro1_tRNA + 17 pro2_tRNA + 68 proM_tRNA + rib_70_elo2_b3125_17_cplx + 34 ser1_tRNA + 51 ser2_tRNA + 17 ser3_tRNA + 34 serT_tRNA + 119 serV_tRNA + 68 thr1_tRNA + 68 thr2_tRNA + 85 thr3_tRNA + 34 thrU_tRNA + 102 tyr1_tRNA + 221 val1_tRNA + 85 val2_tRNA + 102 val3_tRNA